Pathway: Sulfoquinovose metabolism - Enterobacter hormaechei CAV1176
KEGG pathway ehm00566
Organism: Enterobacter hormaechei CAV1176 (Prokaryotes > Bacteria > Enterobacteria > Enterobacter)
The steps and any description are KEGG's general ones. This genome's genes are matched to them by orthology.

[Sulfoquinovose degradation, sulfoglycolytic Embden-Meyerhof pathway, beta-sulfoquinovose => (S)-DHPS (module M01049, complete in this genome)]
Step 1: 6-Sulfo-beta-D-quinovose <=> 6-Deoxy-6-sulfo-D-fructose (R10765, EC 5.3.1.31). Catalysed by sulfoquinovose isomerase: AB284_04500.
Step 2: 6-Deoxy-6-sulfo-D-fructose => 6-Deoxy-6-sulfo-D-fructose 1-phosphate. ATP + 6-Deoxy-6-sulfo-D-fructose <=> ADP + 6-Deoxy-6-sulfo-D-fructose 1-phosphate (R10970, EC 2.7.1.184). Catalysed by sulfofructose kinase: AB284_04515.
Step 3: 6-Deoxy-6-sulfo-D-fructose 1-phosphate => (2S)-3-Sulfolactaldehyde. 6-Deoxy-6-sulfo-D-fructose 1-phosphate <=> Glycerone phosphate + (2S)-3-Sulfolactaldehyde (R10760, EC 4.1.2.57). Catalysed by sulfofructosephosphate aldolase: AB284_04505.
Step 4: (2S)-3-Sulfolactaldehyde => (2S)-2,3-Dihydroxypropane-1-sulfonate. (2S)-2,3-Dihydroxypropane-1-sulfonate + NAD+ <=> (2S)-3-Sulfolactaldehyde + NADH + H+ (R10719, EC 1.1.1.373). Catalysed by 4-hydroxybutyrate dehydrogenase / sulfolactaldehyde 3-reductase: AB284_04510.

[Further reactions]
(2R)-3-Sulfolactate <=> 3-Sulfopyruvate. (2R)-3-Sulfolactate + NAD+ <=> 3-Sulfopyruvate + NADH + H+ (R07136, EC 1.1.1.37). Catalysed by malate dehydrogenase: AB284_05145.

[Other genes on the map]
AB284_04495: alpha-xylosidase [K15922; EC 3.2.1.199]

[Modules complete in this genome]
Sulfoquinovose degradation, sulfoglycolytic Embden-Meyerhof pathway, beta-sulfoquinovose => (S)-DHPS (M01049)
